Generated from BioCyc Pathway/Genome Database (SystemsBioinformatics/pub-data): L-arginine biosynthesis IV (archaebacteria)
Organism: Pseudomonas putida KT2440
3 reactions and 5 genes.
The model file names no subsystems; reactions are grouped by the subsystem or pathway that their identifiers have in BiGG, VMH, KEGG or MetaCyc, so a group may be only a fragment of its pathway.

reaction | equation | compartment | EC | gene rule | PMID
RXN-15007 | a [2-aminoadipate carrier protein]-L-ornithine + 2-oxoglutarate <=> a [2-aminoadipate carrier protein]-L-glutamate 5-semialdehyde + L-glutamate | CCO-CYTOSOL | 2.6.1.11 | (PP_0372) or (PP_4481) | -
RXN-15006 | a [2-aminoadipate carrier protein]-L-glutamate 5-semialdehyde + NADP+ + phosphate <=> a [2-aminoadipate carrier protein]-L-glutamate 5-phosphate + NADPH + H+ | CCO-CYTOSOL | 1.2.1.38 | (PP_0432) or (PP_3633) | -
RXN-15005 | a [2-aminoadipate carrier protein]-L-glutamate + ATP <=> a [2-aminoadipate carrier protein]-L-glutamate 5-phosphate + ADP | CCO-CYTOSOL | 2.7.2.8 | PP_5289 | -